A KEGG organism pathway
Organism: Allobosea sp. NBC_00550 (Prokaryotes > Bacteria > Alphaproteobacteria > Allobosea)
The steps and any description are KEGG's general ones. This genome's genes are matched to them by orthology.
Only part of this genome's gene assignments is listed here.

Genes:
- petA (NWE53_11480): ubiquinol-cytochrome c reductase iron-sulfur subunit [K00411; EC 7.1.1.8]
- rocF (NWE53_23100): arginase [K01476; EC 3.5.3.1]
- NWE53_17405: type III PLP-dependent enzyme [K01581; EC 4.1.1.17]

The pathway described above: Efferocytosis - Allobosea sp. NBC_00550
KEGG pathway bow04148
Class: Cellular Processes > Transport and catabolism
